# Metabolic pathways - Pedobacter riviphilus (part 6 of 7)
KEGG pathway prk01100
Organism: Pedobacter riviphilus (Prokaryotes > Bacteria > Bacteroidota > Pedobacter)
The steps and any description are KEGG's general ones. This genome's genes are matched to them by orthology.

## Further reactions
3-Methyl-2-oxobutanoic acid <=> L-Valine. L-Valine + H2O + NAD+ <=> 3-Methyl-2-oxobutanoic acid + Ammonia + NADH + H+ (R01434, EC 1.4.1.9). Catalysed by leucine dehydrogenase: H9N25_12740.
3-Methyl-2-oxobutanoic acid <=> [Dihydrolipoyllysine-residue (2-methylpropanoyl)transferase] S-(2-methylpropanoyl)dihydrolipoyllysine. 3-Methyl-2-oxobutanoic acid + Enzyme N6-(lipoyl)lysine <=> [Dihydrolipoyllysine-residue (2-methylpropanoyl)transferase] S-(2-methylpropanoyl)dihydrolipoyllysine + CO2 (R01701, EC 1.2.4.4). Catalysed by 2-oxoisovalerate dehydrogenase E1 component: H9N25_17805.
2-Oxobutanoate <=> 2-(alpha-Hydroxypropyl)thiamine diphosphate. 2-Oxobutanoate + Thiamin diphosphate <=> 2-(alpha-Hydroxypropyl)thiamine diphosphate + CO2 (R10996, EC 1.2.4.4). Catalysed by 2-oxoisovalerate dehydrogenase E1 component: H9N25_17805.
2-(alpha-Hydroxypropyl)thiamine diphosphate <=> Enzyme N6-(S-propyldihydrolipoyl)lysine. 2-(alpha-Hydroxypropyl)thiamine diphosphate + Enzyme N6-(lipoyl)lysine <=> Enzyme N6-(S-propyldihydrolipoyl)lysine + Thiamin diphosphate (R10997, EC 1.2.4.4). Catalysed by 2-oxoisovalerate dehydrogenase E1 component: H9N25_17805.
(S)-3-Methyl-2-oxopentanoic acid <=> L-Isoleucine. L-Isoleucine + NAD+ + H2O <=> (S)-3-Methyl-2-oxopentanoic acid + Ammonia + NADH + H+ (R02196, EC 1.4.1.9). Catalysed by leucine dehydrogenase: H9N25_12740.
(S)-3-Methyl-2-oxopentanoic acid <=> [Dihydrolipoyllysine-residue (2-methylpropanoyl)transferase] S-(2-methylbutanoyl)dihydrolipoyllysine. (S)-3-Methyl-2-oxopentanoic acid + Enzyme N6-(lipoyl)lysine <=> [Dihydrolipoyllysine-residue (2-methylpropanoyl)transferase] S-(2-methylbutanoyl)dihydrolipoyllysine + CO2 (R04225, EC 1.2.4.4). Catalysed by 2-oxoisovalerate dehydrogenase E1 component: H9N25_17805.
D-Fructose <=> D-Fructose 6-phosphate. ATP + D-Fructose <=> ADP + D-Fructose 6-phosphate (R00760, EC 2.7.1.4). Catalysed by fructokinase: H9N25_17640.
D-Fructose 1-phosphate <=> Glycerone phosphate. D-Fructose 1-phosphate <=> Glycerone phosphate + D-Glyceraldehyde (R02568, EC 4.1.2.13). Catalysed by fructose-bisphosphate aldolase, class II: fbaA.
alpha-D-Glucose <=> beta-D-Glucose (R01602, EC 5.1.3.3). Catalysed by aldose 1-epimerase: H9N25_07105, H9N25_08160.
beta-D-Glucose <=> beta-D-Glucose 6-phosphate. ATP + beta-D-Glucose <=> ADP + beta-D-Glucose 6-phosphate (R01600, EC 2.7.1.2). Catalysed by glucokinase: H9N25_11605.
beta-D-Glucose <=> beta-D-Glucose 6-phosphate. Polyphosphate + beta-D-Glucose <=> Polyphosphate + beta-D-Glucose 6-phosphate (R02187, EC 2.7.1.63). Catalysed by polyphosphate glucokinase: H9N25_09005.
alpha-D-Glucose <=> Dextrin. Dextrin + H2O <=> D-Glucose + Dextrin (R01791, EC 3.2.1.10, 3.2.1.3). Catalysed by oligo-1,6-glucosidase: H9N25_05650; glucan 1,4-alpha-glucosidase: H9N25_15265.
CTP <=> CMP. CTP + H2O <=> CMP + Diphosphate (R00515, EC 3.6.1.-). Catalysed by nucleoside triphosphate pyrophosphatase: maf (H9N25_03725).
CMP <=> Cytidine. CMP + H2O <=> Cytidine + Orthophosphate (R00511, EC 3.1.3.5). Catalysed by 5'-nucleotidase: H9N25_02510; 5'-nucleotidase: H9N25_10100.
Cytidine <=> Uridine. Cytidine + H2O <=> Uridine + Ammonia (R01878, EC 3.5.4.5). Catalysed by cytidine deaminase: H9N25_15615.
Cytidine <=> Cytosine. Cytidine + Orthophosphate <=> Cytosine + alpha-D-Ribose 1-phosphate (R02296, EC 2.4.2.2). Catalysed by purine/pyrimidine-nucleoside phosphorylase: H9N25_11220.
CMP <=> Cytidine. ATP + Cytidine <=> ADP + CMP (R00513, EC 2.7.1.48). Catalysed by uridine kinase: H9N25_06595.
CMP <=> Cytidine. UTP + Cytidine <=> UDP + CMP (R00516). Catalysed by uridine kinase: H9N25_06595.
CMP <=> Cytidine. GTP + Cytidine <=> GDP + CMP (R00517, EC 2.7.1.48). Catalysed by uridine kinase: H9N25_06595.
CMP <=> Cytidine. dATP + Cytidine <=> dADP + CMP (R01548). Catalysed by uridine kinase: H9N25_06595.
CMP <=> Cytidine. dGTP + Cytidine <=> dGDP + CMP (R02091). Catalysed by uridine kinase: H9N25_06595.
CMP <=> Cytidine. dCTP + Cytidine <=> dCDP + CMP (R02371). Catalysed by uridine kinase: H9N25_06595.
CMP <=> Cytidine. dUTP + Cytidine <=> dUDP + CMP (R02372). Catalysed by uridine kinase: H9N25_06595.
CDP <=> CMP. ATP + CMP <=> ADP + CDP (R00512, EC 2.7.4.25). Catalysed by CMP/dCMP kinase: H9N25_14150.
dCTP <=> dUTP. dCTP + H2O <=> dUTP + Ammonia (R02325, EC 3.5.4.13). Catalysed by dCTP deaminase: H9N25_21555.
dUMP <=> dCMP. dCMP + H2O <=> dUMP + Ammonia (R01663, EC 3.5.4.12). Catalysed by dCMP deaminase: H9N25_14600.
L-Serine <=> Dehydroalanine. L-Serine <=> Dehydroalanine + H2O (R00590, EC 4.3.1.17). Catalysed by L-serine dehydratase: H9N25_20770.
L-Serine <=> L-Cysteine. L-Serine + Hydrogen sulfide <=> L-Cysteine + H2O (R00891, EC 4.2.1.22). Catalysed by cystathionine beta-synthase: H9N25_04675.
L-Serine <=> 5,10-Methylenetetrahydromethanopterin. L-Serine + 5,6,7,8-Tetrahydromethanopterin <=> 5,10-Methylenetetrahydromethanopterin + Glycine + H2O (R09099, EC 2.1.2.1). Catalysed by glycine hydroxymethyltransferase: H9N25_18515.
Chitin <=> N-Acetyl-D-glucosamine. Chitin + H2O <=> N-Acetyl-D-glucosamine + Chitin (R01206, EC 3.2.1.14). Catalysed by chitinase: H9N25_17380.
Chitin <=> Chitobiose. Chitin + H2O <=> Chitobiose + Chitin (R02334, EC 3.2.1.14). Catalysed by chitinase: H9N25_17380.
Chitobiose <=> N-Acetyl-D-glucosamine. Chitobiose + H2O <=> 2 N-Acetyl-D-glucosamine (R00022, EC 3.2.1.52). Catalysed by beta-N-acetylhexosaminidase: H9N25_18145; hexosaminidase: H9N25_10115, H9N25_11150, H9N25_14180, H9N25_23525, H9N25_23640.
Uroporphyrinogen I <=> Coproporphyrinogen I. Uroporphyrinogen I <=> Coproporphyrinogen I + 4 CO2 (R04972, EC 4.1.1.37). Catalysed by uroporphyrinogen decarboxylase: hemE.
Protoporphyrin <=> Magnesium protoporphyrin. ATP + Protoporphyrin + Magnesium cation + H2O <=> ADP + Orthophosphate + Magnesium protoporphyrin + 2 H+ (R03877, EC 6.6.1.1). Catalysed by magnesium chelatase subunit I: H9N25_17650.
Heme <=> Heme O. Heme + H2O + trans,trans-Farnesyl diphosphate <=> Heme O + Diphosphate (R07411, EC 2.5.1.141). Catalysed by heme o synthase: cyoE (H9N25_17285).
Heme O <=> Heme A. Heme O + H2O + 2 Acceptor <=> Heme A + 2 Reduced acceptor (R07412, EC 1.17.99.9). Catalysed by heme a synthase: H9N25_17290.
Hydroxyproline <=> L-1-Pyrroline-3-hydroxy-5-carboxylate. Hydroxyproline + NAD+ <=> L-1-Pyrroline-3-hydroxy-5-carboxylate + NADH + H+ (R03291, EC 1.5.1.2). Catalysed by pyrroline-5-carboxylate reductase: proC.
Hydroxyproline <=> L-1-Pyrroline-3-hydroxy-5-carboxylate. Hydroxyproline + NADP+ <=> L-1-Pyrroline-3-hydroxy-5-carboxylate + NADPH + H+ (R03293, EC 1.5.1.2). Catalysed by pyrroline-5-carboxylate reductase: proC.
alpha-D-Ribose 1-phosphate <=> D-Ribose 5-phosphate (R01057, EC 5.4.2.2). Catalysed by phosphoglucomutase: H9N25_09130.
UMP <=> UTP. UTP + H2O <=> UMP + Diphosphate (R00662, EC 3.6.1.-). Catalysed by nucleoside triphosphate pyrophosphatase: maf.
UMP <=> Uridine. UMP + H2O <=> Uridine + Orthophosphate (R00963, EC 3.1.3.5). Catalysed by 5'-nucleotidase: H9N25_02510; 5'-nucleotidase: H9N25_10100.
UMP <=> Uracil. UMP + Diphosphate <=> Uracil + 5-Phospho-alpha-D-ribose 1-diphosphate (R00966, EC 2.4.2.9). Catalysed by uracil phosphoribosyltransferase: upp (H9N25_18775); pyrimidine operon attenuation protein / uracil phosphoribosyltransferase: pyrR (H9N25_14225), H9N25_24135.
UMP <=> Uridine. UTP + Uridine <=> UDP + UMP (R00967). Catalysed by uridine kinase: H9N25_06595.
UMP <=> Uridine. GTP + Uridine <=> GDP + UMP (R00968, EC 2.7.1.48). Catalysed by uridine kinase: H9N25_06595.
UMP <=> Uridine. ITP + Uridine <=> IDP + UMP (R00970). Catalysed by uridine kinase: H9N25_06595.
UMP <=> Uridine. dGTP + Uridine <=> dGDP + UMP (R01880). Catalysed by uridine kinase: H9N25_06595.
UMP <=> Uridine. dTTP + Uridine <=> dTDP + UMP (R02097). Catalysed by uridine kinase: H9N25_06595.
UMP <=> Uridine. dCTP + Uridine <=> dCDP + UMP (R02327). Catalysed by uridine kinase: H9N25_06595.
UMP <=> Uridine. dUTP + Uridine <=> dUDP + UMP (R02332). Catalysed by uridine kinase: H9N25_06595.
Riboflavin <=> FMN. FMN + H2O <=> Riboflavin + Orthophosphate (R00548, EC 3.1.3.2). Catalysed by tartrate-resistant acid phosphatase type 5: H9N25_06890.
Thiamin diphosphate <=> Thiamin monophosphate. Thiamin diphosphate + H2O <=> Thiamin monophosphate + Orthophosphate (R00615, EC 3.6.1.-). Catalysed by ribosome biogenesis GTPase / thiamine phosphate phosphatase: rsgA.
Thiamin diphosphate <=> Thiamin triphosphate. Thiamin diphosphate + ADP <=> Thiamin triphosphate + AMP (R11319, EC 2.7.4.3). Catalysed by adenylate kinase: H9N25_15295.
1-Phosphatidyl-D-myo-inositol <=> Inositol 1-phosphate. 1-Phosphatidyl-D-myo-inositol + H2O <=> Inositol 1-phosphate + 1,2-Diacyl-sn-glycerol (R03332, EC 3.1.4.3). Catalysed by phospholipase C: H9N25_20255.
Inositol 1-phosphate <=> myo-Inositol. Inositol 1-phosphate + H2O <=> myo-Inositol + Orthophosphate (R01185, EC 3.1.3.25). Catalysed by myo-inositol-1(or 4)-monophosphatase: H9N25_06490.
myo-Inositol <=> 2,4,6/3,5-Pentahydroxycyclohexanone. myo-Inositol + NAD+ <=> 2,4,6/3,5-Pentahydroxycyclohexanone + NADH + H+ (R01183, EC 1.1.1.18). Catalysed by myo-inositol 2-dehydrogenase / D-chiro-inositol 1-dehydrogenase: H9N25_13565.
Menaquinone <=> Menaquinol. Menaquinone + H+ + NADH <=> Menaquinol + NAD+ (R02964, EC 1.6.5.2). Catalysed by NAD(P)H dehydrogenase (quinone): H9N25_22655.
2-Polyprenyl-6-methoxy-1,4-benzoquinone <=> 2-Polyprenyl-3-methyl-6-methoxy-1,4-benzoquinone. 2-Polyprenyl-6-methoxy-1,4-benzoquinone + S-Adenosyl-L-methionine <=> 2-Polyprenyl-3-methyl-6-methoxy-1,4-benzoquinone + S-Adenosyl-L-homocysteine (R08774). Catalysed by demethylmenaquinone methyltransferase / 2-methoxy-6-polyprenyl-1,4-benzoquinol methylase: ubiE.
Links Ubiquinol and Ubiquinone. 2 Ubiquinol + Oxygen + 4 H+ <=> 2 Ubiquinone + 2 H2O + 4 H+ (R11325, EC 7.1.1.7). Catalysed by cytochrome bd ubiquinol oxidase subunit I: H9N25_12665; cytochrome bd ubiquinol oxidase subunit II: H9N25_12660.
meso-2,6-Diaminoheptanedioate <=> UDP-N-acetylmuramoyl-L-alanyl-gamma-D-glutamyl-meso-2,6-diaminopimelate. ATP + UDP-N-acetylmuramoyl-L-alanyl-D-glutamate + meso-2,6-Diaminoheptanedioate <=> ADP + Orthophosphate + UDP-N-acetylmuramoyl-L-alanyl-gamma-D-glutamyl-meso-2,6-diaminopimelate (R02788, EC 6.3.2.13). Catalysed by UDP-N-acetylmuramoyl-L-alanyl-D-glutamate--2,6-diaminopimelate ligase: H9N25_02275.
UDP-N-acetylmuramoyl-L-alanyl-gamma-D-glutamyl-meso-2,6-diaminopimelate <=> UDP-N-acetylmuramoyl-L-alanyl-D-glutamyl-6-carboxy-L-lysyl-D-alanyl-D-alanine. ATP + UDP-N-acetylmuramoyl-L-alanyl-gamma-D-glutamyl-meso-2,6-diaminopimelate + D-Alanyl-D-alanine <=> ADP + Orthophosphate + UDP-N-acetylmuramoyl-L-alanyl-D-glutamyl-6-carboxy-L-lysyl-D-alanyl-D-alanine (R04617, EC 6.3.2.10). Catalysed by Alr-MurF fusion protein: H9N25_05240; UDP-N-acetylmuramoyl-tripeptide--D-alanyl-D-alanine ligase: H9N25_19805.
UDP-N-acetylmuramoyl-L-alanyl-D-glutamyl-6-carboxy-L-lysyl-D-alanyl-D-alanine <=> Undecaprenyl-diphospho-N-acetylmuramoyl-L-alanyl-D-glutamyl-meso-2,6-diaminopimeloyl-D-alanyl-D-alanine. UDP-N-acetylmuramoyl-L-alanyl-D-glutamyl-6-carboxy-L-lysyl-D-alanyl-D-alanine + di-trans,poly-cis-Undecaprenyl phosphate <=> UMP + Undecaprenyl-diphospho-N-acetylmuramoyl-L-alanyl-D-glutamyl-meso-2,6-diaminopimeloyl-D-alanyl-D-alanine (R05630, EC 2.7.8.13). Catalysed by phospho-N-acetylmuramoyl-pentapeptide-transferase: H9N25_02280.
Undecaprenyl-diphospho-N-acetylmuramoyl-L-alanyl-D-glutamyl-meso-2,6-diaminopimeloyl-D-alanyl-D-alanine <=> Undecaprenyl-diphospho-N-acetylmuramoyl-(N-acetylglucosamine)-L-alanyl-D-glutamyl-meso-2,6-diaminopimeloyl-D-alanyl-D-alanine. Undecaprenyl-diphospho-N-acetylmuramoyl-L-alanyl-D-glutamyl-meso-2,6-diaminopimeloyl-D-alanyl-D-alanine + UDP-N-acetyl-alpha-D-glucosamine <=> Undecaprenyl-diphospho-N-acetylmuramoyl-(N-acetylglucosamine)-L-alanyl-D-glutamyl-meso-2,6-diaminopimeloyl-D-alanyl-D-alanine + UDP (R05032, EC 2.4.1.227). Catalysed by UDP-N-acetylglucosamine--N-acetylmuramyl-(pentapeptide) pyrophosphoryl-undecaprenol N-acetylglucosamine transferase: murG (H9N25_02300).
Sucrose <=> D-Glucose + D-Fructose. Sucrose + H2O <=> D-Fructose + D-Glucose (R00801, EC 3.2.1.10, 3.2.1.20). Catalysed by oligo-1,6-glucosidase: H9N25_05650; alpha-glucosidase: H9N25_01390, H9N25_02470, H9N25_04065, H9N25_13350.
UDP-glucose <=> alpha,alpha'-Trehalose 6-phosphate. UDP-glucose + alpha-D-Glucose 6-phosphate <=> UDP + alpha,alpha'-Trehalose 6-phosphate (R02737, EC 2.4.1.15). Catalysed by trehalose 6-phosphate synthase/phosphatase: H9N25_04450.
alpha,alpha'-Trehalose 6-phosphate <=> alpha,alpha-Trehalose. alpha,alpha'-Trehalose 6-phosphate + H2O <=> alpha,alpha-Trehalose + Orthophosphate (R02778, EC 3.1.3.12). Catalysed by trehalose 6-phosphate synthase/phosphatase: H9N25_04450.
Cellobiose <=> D-Glucose. Cellobiose + H2O <=> 2 D-Glucose (R00306, EC 3.2.1.21). Catalysed by beta-glucosidase: H9N25_04110, bglX, H9N25_15200; beta-glucosidase: H9N25_15970.
Cellulose <=> Cellodextrin. Cellulose + H2O <=> Cellulose + Cellodextrin (R11307, EC 3.2.1.4). Catalysed by endoglucanase: H9N25_04045, H9N25_10960, H9N25_16735, H9N25_20305.
Cellodextrin <=> Cellobiose. Cellodextrin + (n-2) H2O <=> (n-2) D-Glucose + Cellobiose (R02887, EC 3.2.1.21). Catalysed by beta-glucosidase: H9N25_04110, bglX, H9N25_15200; beta-glucosidase: H9N25_15970.
Cellodextrin <=> Cellobiose (R11308, EC 3.2.1.4). Catalysed by endoglucanase: H9N25_04045, H9N25_10960, H9N25_16735, H9N25_20305.
beta-D-Glucoside <=> D-Glucose. beta-D-Glucoside + H2O <=> D-Glucose + ROH (R03527, EC 3.2.1.21). Catalysed by beta-glucosidase: H9N25_04110, bglX, H9N25_15200; beta-glucosidase: H9N25_15970.
D-Glucuronolactone <=> D-Glucarate. D-Glucuronolactone + NAD+ + 2 H2O <=> D-Glucarate + NADH + H+ (R02957, EC 1.2.1.3). Catalysed by aldehyde dehydrogenase (NAD+): H9N25_20360.
L-Arabinose <=> L-Ribulose (R01761, EC 5.3.1.4). Catalysed by L-arabinose isomerase: araA (H9N25_08435).
O-Succinyl-L-homoserine <=> 2-Oxobutanoate. O-Succinyl-L-homoserine + H2O <=> 2-Oxobutanoate + Succinate + Ammonia (R00999, EC 2.5.1.48). Catalysed by cystathionine gamma-synthase: H9N25_08020.
O-Succinyl-L-homoserine <=> L-Homocysteine. O-Succinyl-L-homoserine + Hydrogen sulfide <=> L-Homocysteine + Succinate (R01288, EC 2.5.1.48, 2.5.1.-). Catalysed by cystathionine gamma-synthase: H9N25_08020; O-succinylhomoserine sulfhydrylase: H9N25_12580.
Indole-3-acetaldehyde <=> Indole-3-acetate. Indole-3-acetaldehyde + NAD+ + H2O <=> Indole-3-acetate + NADH + H+ (R02678, EC 1.2.1.3). Catalysed by aldehyde dehydrogenase (NAD+): H9N25_20360.
L-Formylkynurenine <=> Formylanthranilate. L-Formylkynurenine + H2O <=> Formylanthranilate + L-Alanine (R03936, EC 3.7.1.3). Catalysed by kynureninase: kynU.
Anthranilate <=> L-Kynurenine. L-Kynurenine + H2O <=> Anthranilate + L-Alanine (R00987, EC 3.7.1.3). Catalysed by kynureninase: kynU.
3-Hydroxyanthranilate <=> Cinnavalininate. 2 3-Hydroxyanthranilate + 4 Oxygen <=> Cinnavalininate + 2 Superoxide + 2 Hydrogen peroxide + 2 H+ (R02670, EC 1.11.1.21). Catalysed by catalase-peroxidase: katG.
Nicotinate D-ribonucleotide <=> Nicotinate D-ribonucleoside. Nicotinate D-ribonucleotide + H2O <=> Nicotinate D-ribonucleoside + Orthophosphate (R03346, EC 3.1.3.5). Catalysed by 5'-nucleotidase: H9N25_02510; 5'-nucleotidase: H9N25_10100.
Nicotinate D-ribonucleoside <=> Nicotinate. Nicotinate D-ribonucleoside + Orthophosphate <=> Nicotinate + alpha-D-Ribose 1-phosphate + H+ (R02295, EC 2.4.2.1). Catalysed by purine-nucleoside phosphorylase: H9N25_16045.
NAD+ <=> NADP+. ATP + NAD+ <=> ADP + NADP+ (R00104, EC 2.7.1.23). Catalysed by NAD+ kinase: H9N25_14650.
NAD+ <=> Nicotinamide. NAD+ + Histone N6-acetyl-L-lysine + H2O <=> Nicotinamide + Histone-L-lysine + O-Acetyl-ADP-ribose + H+ (R10633, EC 2.3.1.286). Catalysed by NAD-dependent protein deacetylase/lipoamidase: H9N25_09525.
NAD+ <=> Nicotinamide. NAD+ + Protein N6-acetyl-L-lysine + H2O <=> Nicotinamide + Protein lysine + O-Acetyl-ADP-ribose + H+ (R10634, EC 2.3.1.286). Catalysed by NAD-dependent protein deacetylase/lipoamidase: H9N25_09525.
dGDP <=> dGTP. dGTP + Pyruvate <=> dGDP + Phosphoenolpyruvate (R01858, EC 2.7.1.40). Catalysed by pyruvate kinase: pyk.
dGDP <=> dGMP. ATP + dGMP <=> ADP + dGDP (R02090, EC 2.7.4.8). Catalysed by guanylate kinase: gmk.
dCDP <=> dCMP. ATP + dCMP <=> ADP + dCDP (R01665, EC 2.7.4.25). Catalysed by CMP/dCMP kinase: H9N25_14150.
4-Methyl-2-oxopentanoate <=> L-Leucine. L-Leucine + H2O + NAD+ <=> 4-Methyl-2-oxopentanoate + Ammonia + NADH + H+ (R01088, EC 1.4.1.9). Catalysed by leucine dehydrogenase: H9N25_12740.
Links Enzyme N6-(lipoyl)lysine + 4-Methyl-2-oxopentanoate and [Dihydrolipoyllysine-residue (2-methylpropanoyl)transferase] S-(3-methylbutanoyl)dihydrolipoyllysine. 4-Methyl-2-oxopentanoate + Enzyme N6-(lipoyl)lysine <=> [Dihydrolipoyllysine-residue (2-methylpropanoyl)transferase] S-(3-methylbutanoyl)dihydrolipoyllysine + CO2 (R01702, EC 1.2.4.4). Catalysed by 2-oxoisovalerate dehydrogenase E1 component: H9N25_17805.
L-Alanine <=> Pyruvate. L-Alanine + NAD+ + H2O <=> Pyruvate + Ammonia + NADH + H+ (R00396, EC 1.4.1.1). Catalysed by alanine dehydrogenase: H9N25_20495.
L-Alanine <=> D-Alanine (R00401, EC 5.1.1.1). Catalysed by Alr-MurF fusion protein: H9N25_05240.
Indole <=> L-Tryptophan. L-Serine + Indole <=> L-Tryptophan + H2O (R00674, EC 4.2.1.20). Catalysed by tryptophan synthase alpha chain: H9N25_05305; tryptophan synthase beta chain: trpB.
Pyridoxal phosphate <=> Pyridoxamine phosphate. Pyridoxamine phosphate + H2O + Oxygen <=> Pyridoxal phosphate + Ammonia + Hydrogen peroxide (R00277, EC 1.4.3.5). Catalysed by pyridoxamine 5'-phosphate oxidase: pdxH.
D-Gluconic acid <=> D-Glucono-1,5-lactone. D-Glucono-1,5-lactone + H2O <=> D-Gluconic acid (R01519, EC 3.1.1.17). Catalysed by gluconolactonase: H9N25_12185.
D-Gluconic acid <=> 6-Phospho-D-gluconate. ATP + D-Gluconic acid <=> ADP + 6-Phospho-D-gluconate (R01737, EC 2.7.1.12). Catalysed by gluconokinase: H9N25_24180.
2-Dehydro-3-deoxy-D-gluconate <=> (4S)-4,6-Dihydroxy-2,5-dioxohexanoate. 2-Dehydro-3-deoxy-D-gluconate + NAD+ <=> (4S)-4,6-Dihydroxy-2,5-dioxohexanoate + NADH + H+ (R01542, EC 1.1.1.127). Catalysed by 2-dehydro-3-deoxy-D-gluconate 5-dehydrogenase: H9N25_01025.
O-Phospho-L-serine <=> L-Cysteine. O-Phospho-L-serine + Hydrogen sulfide <=> L-Cysteine + Orthophosphate (R07274, EC 2.5.1.47). Catalysed by cysteine synthase: H9N25_13310.
Thiamine <=> 5-(2-Hydroxyethyl)-4-methylthiazole + 4-Amino-5-hydroxymethyl-2-methylpyrimidine. Thiamine + H2O <=> 4-Amino-5-hydroxymethyl-2-methylpyrimidine + 5-(2-Hydroxyethyl)-4-methylthiazole + H+ (R02133, EC 3.5.99.2). Catalysed by thiaminase (transcriptional activator TenA): H9N25_23040.
4-Amino-5-aminomethyl-2-methylpyrimidine <=> 4-Amino-5-hydroxymethyl-2-methylpyrimidine. 4-Amino-5-aminomethyl-2-methylpyrimidine + H2O <=> 4-Amino-5-hydroxymethyl-2-methylpyrimidine + Ammonia (R09993, EC 3.5.99.2). Catalysed by thiaminase (transcriptional activator TenA): H9N25_23040.
Thymine <=> Thymidine. Thymidine + Orthophosphate <=> Thymine + 2-Deoxy-D-ribose 1-phosphate (R01570, EC 2.4.2.2). Catalysed by purine/pyrimidine-nucleoside phosphorylase: H9N25_11220.
Thymidine <=> dTMP. ATP + Thymidine <=> ADP + dTMP (R01567, EC 2.7.1.21). Catalysed by thymidine kinase: H9N25_02910.
dTTP <=> dTMP. dTTP + H2O <=> dTMP + Diphosphate (R11323, EC 3.6.1.-). Catalysed by nucleoside triphosphate pyrophosphatase: maf.
Thymidine <=> dTMP. dTMP + H2O <=> Thymidine + Orthophosphate (R01569, EC 3.1.3.5). Catalysed by 5'-nucleotidase: H9N25_02510; 5'-nucleotidase: H9N25_10100.
7,8-Diaminononanoate <=> 8-Amino-7-(carboxyamino)nonanoate. 7,8-Diaminononanoate + CO2 <=> 8-Amino-7-(carboxyamino)nonanoate (R12933, EC 6.3.3.3). Catalysed by dethiobiotin synthetase: bioD.
3-Hydroxypimeloyl-CoA <=> 3-Oxopimeloyl-CoA. 3-Hydroxypimeloyl-CoA + NAD+ <=> 3-Oxopimeloyl-CoA + NADH + H+ (R05305, EC 1.1.1.35). Catalysed by 3-hydroxyacyl-CoA dehydrogenase: H9N25_17035.
3-Oxopimeloyl-CoA <=> Glutaryl-CoA. 3-Oxopimeloyl-CoA + CoA <=> Glutaryl-CoA + Acetyl-CoA (R05586, EC 2.3.1.16). Catalysed by acetyl-CoA acyltransferase: H9N25_17030.
Biotin <=> Biotinyl-5'-AMP. ATP + Biotin <=> Diphosphate + Biotinyl-5'-AMP (R01074, EC 6.3.4.15). Catalysed by BirA family transcriptional regulator, biotin operon repressor / biotin---[acetyl-CoA-carboxylase] ligase: H9N25_20045.
Biotinyl-5'-AMP <=> Holo-[carboxylase]. Biotinyl-5'-AMP + Apo-[carboxylase] <=> AMP + Holo-[carboxylase] (R05145, EC 6.3.4.15). Catalysed by BirA family transcriptional regulator, biotin operon repressor / biotin---[acetyl-CoA-carboxylase] ligase: H9N25_20045.
HCO3- <=> CO2. HCO3- + H+ <=> CO2 + H2O (R10092, EC 4.2.1.1). Catalysed by carbonic anhydrase: H9N25_01030, can (H9N25_16165).
Starch <=> alpha-D-Glucose. Starch + H2O <=> D-Glucose + Starch (R01790, EC 3.2.1.3). Catalysed by glucan 1,4-alpha-glucosidase: H9N25_15265.
Starch <=> Dextrin. Starch <=> Dextrin + Maltose (R02112, EC 3.2.1.1). Catalysed by alpha-amylase: H9N25_13585.
Maltodextrin <=> Maltose. Maltodextrin + H2O <=> Maltose (R11262, EC 3.2.1.1). Catalysed by alpha-amylase: H9N25_13585.
Maltose <=> D-Glucose. Maltose + H2O <=> 2 D-Glucose (R00028, EC 3.2.1.20). Catalysed by alpha-glucosidase: H9N25_01390, H9N25_02470, H9N25_04065, H9N25_13350.
Maltose <=> D-Glucose. Maltose + Orthophosphate <=> D-Glucose + beta-D-Glucose 1-phosphate (R01555, EC 2.4.1.8). Catalysed by maltose phosphorylase: H9N25_23485.
Tetrahydrobiopterin <=> 4a-Hydroxytetrahydrobiopterin. L-Phenylalanine + Tetrahydrobiopterin + Oxygen <=> L-Tyrosine + 4a-Hydroxytetrahydrobiopterin (R07211, EC 1.14.16.1). Catalysed by phenylalanine-4-hydroxylase: H9N25_03420.
Tetrahydrobiopterin <=> 7,8-Dihydrobiopterin. Tetrahydrobiopterin + NADP+ <=> 7,8-Dihydrobiopterin + NADPH + H+ (R11765, EC 1.5.1.3). Catalysed by dihydrofolate reductase: H9N25_12605.
O-Acetyl-L-serine <=> S-Sulfo-L-cysteine. O-Acetyl-L-serine + Thiosulfate <=> S-Sulfo-L-cysteine + Acetate (R03132, EC 2.5.1.144). Catalysed by S-sulfo-L-cysteine synthase (O-acetyl-L-serine-dependent): cysM (H9N25_10055).
Naringenin 7-O-beta-D-glucoside <=> Naringin. Naringin + H2O <=> Naringenin 7-O-beta-D-glucoside + beta-L-Rhamnose (R13064, EC 3.2.1.40). Catalysed by alpha-L-rhamnosidase: H9N25_02565, H9N25_12285.
Naringenin <=> Naringenin 7-O-beta-D-glucoside. Naringenin 7-O-beta-D-glucoside + H2O <=> Naringenin + beta-D-Glucose (R13081, EC 3.2.1.21). Catalysed by beta-glucosidase: H9N25_04110, bglX, H9N25_15200; beta-glucosidase: H9N25_15970.
L-2,4-Diaminobutanoate <=> 1,3-Diaminopropane. L-2,4-Diaminobutanoate <=> 1,3-Diaminopropane + CO2 (R07650, EC 4.1.1.86). Catalysed by L-2,4-diaminobutyrate decarboxylase: H9N25_04370.
(S)-4-Hydroxymandelonitrile <=> Dhurrin. Dhurrin + H2O <=> (S)-4-Hydroxymandelonitrile + beta-D-Glucose (R10035, EC 3.2.1.21). Catalysed by beta-glucosidase: H9N25_04110, bglX, H9N25_15200; beta-glucosidase: H9N25_15970.
N-Acylsphingosine <=> Glucosylceramide. Glucosylceramide + H2O <=> D-Glucose + N-Acylsphingosine (R01498, EC 3.2.1.45). Catalysed by glucosylceramidase: H9N25_16740.
Reduced FMN <=> Prenylated FMNH2. Dimethylallyl phosphate + Reduced FMN <=> Prenylated FMNH2 + Orthophosphate (R11225, EC 2.5.1.129). Catalysed by flavin prenyltransferase: H9N25_06470.
L-Ribulose 5-phosphate <=> L-Ribulose. ATP + L-Ribulose <=> ADP + L-Ribulose 5-phosphate (R02439, EC 2.7.1.16). Catalysed by L-ribulokinase: H9N25_08445.
Molybdoenzyme molybdenum cofactor <=> Cytidylyl molybdenum cofactor. Molybdoenzyme molybdenum cofactor + CTP <=> Cytidylyl molybdenum cofactor + Diphosphate (R11582, EC 2.7.7.76). Catalysed by molybdenum cofactor cytidylyltransferase: H9N25_12120.
5-Oxoproline <=> L-Glutamate. ATP + 5-Oxoproline + 2 H2O <=> ADP + Orthophosphate + L-Glutamate (R00251, EC 3.5.2.9). Catalysed by 5-oxoprolinase (ATP-hydrolysing) subunit A: H9N25_10010.
Propanoate <=> Propanoyl phosphate. ATP + Propanoate <=> ADP + Propanoyl phosphate (R01353, EC 2.7.2.1). Catalysed by acetate kinase: H9N25_09990.
D-Tagatose 6-phosphate <=> D-Tagatose 1,6-bisphosphate. D-Tagatose 6-phosphate + ATP <=> D-Tagatose 1,6-bisphosphate + ADP (R03236, EC 2.7.1.11). Catalysed by 6-phosphofructokinase 1: pfkA.
D-Tagatose 6-phosphate <=> D-Tagatose 1,6-bisphosphate. CTP + D-Tagatose 6-phosphate <=> CDP + D-Tagatose 1,6-bisphosphate (R03237, EC 2.7.1.11). Catalysed by 6-phosphofructokinase 1: pfkA.
D-Tagatose 6-phosphate <=> D-Tagatose 1,6-bisphosphate. UTP + D-Tagatose 6-phosphate <=> UDP + D-Tagatose 1,6-bisphosphate (R03238, EC 2.7.1.11). Catalysed by 6-phosphofructokinase 1: pfkA.
D-Tagatose 6-phosphate <=> D-Tagatose 1,6-bisphosphate. ITP + D-Tagatose 6-phosphate <=> IDP + D-Tagatose 1,6-bisphosphate (R03239, EC 2.7.1.11). Catalysed by 6-phosphofructokinase 1: pfkA.
myo-Inositol 4-phosphate <=> myo-Inositol. myo-Inositol 4-phosphate + H2O <=> myo-Inositol + Orthophosphate (R01186, EC 3.1.3.25). Catalysed by myo-inositol-1(or 4)-monophosphatase: H9N25_06490.
Agmatine <=> N-Carbamoylputrescine. Agmatine + H2O <=> N-Carbamoylputrescine + Ammonia (R01416, EC 3.5.3.12). Catalysed by agmatine deiminase: H9N25_15065.
N-Carbamoylputrescine <=> Putrescine. N-Carbamoylputrescine + H2O <=> Putrescine + CO2 + Ammonia (R01152, EC 3.5.1.53). Catalysed by N-carbamoylputrescine amidase: H9N25_15070.
4-Aminobutyraldehyde <=> 4-Aminobutanoate. 4-Aminobutyraldehyde + NADP+ + H2O <=> 4-Aminobutanoate + NADPH + H+ (R01986, EC 1.2.1.3). Catalysed by aldehyde dehydrogenase (NAD+): H9N25_20360.
4-Aminobutyraldehyde <=> 4-Aminobutanoate. 4-Aminobutyraldehyde + NAD+ + H2O <=> 4-Aminobutanoate + NADH + H+ (R02549, EC 1.2.1.3). Catalysed by aldehyde dehydrogenase (NAD+): H9N25_20360.
3,4-Dihydroxymandelaldehyde <=> 3,4-Dihydroxyphenylethyleneglycol. 3,4-Dihydroxyphenylethyleneglycol + NAD+ <=> 3,4-Dihydroxymandelaldehyde + NADH + H+ (R04880, EC 1.1.1.1). Catalysed by alcohol dehydrogenase, propanol-preferring: adhP.
L-Glutamate 5-semialdehyde <=> L-Glutamate. L-Glutamate 5-semialdehyde + NAD+ + H2O <=> L-Glutamate + NADH + H+ (R00245, EC 1.2.1.88). Catalysed by 1-pyrroline-5-carboxylate dehydrogenase: pruA.
3'-Phosphoadenylyl sulfate <=> Adenylyl sulfate. 3'-Phosphoadenylyl sulfate + H2O <=> Adenylyl sulfate + Orthophosphate (R00508, EC 3.1.3.7). Catalysed by bifunctional oligoribonuclease and PAP phosphatase NrnA: H9N25_23605.
D-Galactose <=> D-Tagatose (R13545, EC 5.3.1.4). Catalysed by L-arabinose isomerase: araA.
UDP-L-arabinose <=> UDP-L-arabinofuranose (R09009, EC 5.4.99.9). Catalysed by UDP-galactopyranose mutase: glf.
Arabinan <=> L-Arabinose. Arabinan + H2O <=> Arabinan + L-Arabinose (R01762, EC 3.2.1.55). Catalysed by alpha-L-arabinofuranosidase: H9N25_13395; arabinoxylan arabinofuranohydrolase: H9N25_01205, H9N25_01250.
Lactose <=> alpha-D-Glucose + D-Galactose. Lactose + H2O <=> alpha-D-Glucose + D-Galactose (R01678, EC 3.2.1.23). Catalysed by beta-galactosidase: H9N25_04330, H9N25_08370, H9N25_13325.
Raffinose <=> Sucrose. Raffinose + H2O <=> D-Galactose + Sucrose (R01103, EC 3.2.1.22). Catalysed by alpha-galactosidase: H9N25_04335, H9N25_10185.
Melibiose <=> D-Glucose. Melibiose + H2O <=> D-Galactose + D-Glucose (R01101, EC 3.2.1.22). Catalysed by alpha-galactosidase: H9N25_04335, H9N25_10185.
D-Gal alpha 1->6D-Gal alpha 1->6D-Glucose <=> D-Galactose. D-Gal alpha 1->6D-Gal alpha 1->6D-Glucose + H2O <=> D-Galactose + Melibiose (R05549, EC 3.2.1.22). Catalysed by alpha-galactosidase: H9N25_04335, H9N25_10185.
Raffinose <=> Stachyose. Stachyose + H2O <=> Raffinose + D-Galactose (R03634, EC 3.2.1.22). Catalysed by alpha-galactosidase: H9N25_04335, H9N25_10185.
sn-Glycerol 3-phosphate <=> Glycerone phosphate. sn-Glycerol 3-phosphate + NAD+ <=> Glycerone phosphate + NADH + H+ (R00842, EC 1.1.1.94). Catalysed by glycerol-3-phosphate dehydrogenase (NAD(P)+): H9N25_15935.
sn-Glycerol 3-phosphate <=> Glycerone phosphate. sn-Glycerol 3-phosphate + NADP+ <=> Glycerone phosphate + NADPH + H+ (R00844, EC 1.1.1.94). Catalysed by glycerol-3-phosphate dehydrogenase (NAD(P)+): H9N25_15935.
